Cardiolipin Biosynthesis CL(a-13:0/i-18:0/a-25:0/i-12:0)[rac] (SMP0460520)

Organism: Homo sapiens
Category: Metabolite Pathway / Metabolic

Description:
Cardiolipin (CL) is an important component of the inner mitochondrial membrane where it constitutes about 20% of the total lipid composition. It is essential for the optimal function of numerous enzymes that are involved in mitochondrial energy metabolism (Wikipedia). Cardiolipin biosynthesis occurs mainly in the mitochondria, but there also exists an alternative synthesis route for CDP-diacylglycerol that takes place in the endoplasmic reticulum. This second route may supplement this pathway. All membrane-localized enzymes are coloured dark green in the image. First, dihydroxyacetone phosphate (or glycerone phosphate) from glycolysis is used by the cytosolic enzyme glycerol-3-phosphate dehydrogenase [NAD(+)] to synthesize sn-glycerol 3-phosphate. Second, the mitochondrial outer membrane enzyme glycerol-3-phosphate acyltransferase esterifies an acyl-group to the sn-1 position of sn-glycerol 3-phosphate to form 1-acyl-sn-glycerol 3-phosphate (lysophosphatidic acid or LPA). Third, the enzyme 1-acyl-sn-glycerol-3-phosphate acyltransferase converts LPA into phosphatidic acid (PA or 1,2-diacyl-sn-glycerol 3-phosphate) by esterifying an acyl-group to the sn-2 position of the glycerol backbone. PA is then transferred to the inner mitochondrial membrane to continue cardiolipin synthesis. Fourth, magnesium-dependent phosphatidate cytidylyltransferase catalyzes the conversion of PA into CDP-diacylglycerol. Fifth, CDP-diacylglycerol--glycerol-3-phosphate 3-phosphatidyltransferase synthesizes phosphatidylglycerophosphate (PGP). Sixth, phosphatidylglycerophosphatase and protein-tyrosine phosphatase dephosphorylates PGP to form phosphatidylglycerol (PG). Last, cardiolipin synthase catalyzes the synthesis of cardiolipin by transferring a phosphatidyl group from a second CDP-diacylglycerol to PG. It requires a divalent metal cation cofactor.

Reactions among these elements:
1. Dihydroxyacetone phosphate + NADH => Glycerol 3-phosphate + NAD; catalysed by Glycerol-3-phosphate dehydrogenase [NAD(+)], cytoplasmic (GPD1)
2. Anteisotridecanoyl-CoA + Glycerol 3-phosphate => Coenzyme A + LysoPA(a-13:0/0:0); catalysed by Glycerol-3-phosphate acyltransferase (GPAM)
3. LysoPA(a-13:0/0:0) + Isooctadecanoyl-CoA => PA(a-13:0/i-18:0) + Coenzyme A; catalysed by 1-Acyl-sn-glycerol-3-phosphate acyltransferase epsilon (AGPAT5)
4. Cytidine triphosphate + PA(a-13:0/i-18:0) => Pyrophosphate + CDP-DG(a-13:0/i-18:0); catalysed by Phosphatidate cytidylyltransferase 2 (CDS2)
5. CDP-DG(a-13:0/i-18:0) + Glycerol 3-phosphate => PGP(a-13:0/i-18:0) + Cytidine monophosphate; catalysed by CDP-diacylglycerol--glycerol-3-phosphate 3-phosphatidyltransferase, mitochondrial (PGS1)

Proteins:
Glycerol-3-phosphate dehydrogenase [NAD(+)], cytoplasmic (GPD1, P21695); 1-Acyl-sn-glycerol-3-phosphate acyltransferase epsilon (AGPAT5, Q9NUQ2); Phosphatidate cytidylyltransferase 2 (CDS2, O95674); CDP-diacylglycerol--glycerol-3-phosphate 3-phosphatidyltransferase, mitochondrial (PGS1, Q32NB8); Phosphatidylglycerophosphatase and protein-tyrosine phosphatase 1 (PTPMT1, Q8WUK0); Cardiolipin synthase (CRLS1, Q9UJA2); Glycerol-3-phosphate acyltransferase

Genes in the diagram:
GPAM

Metabolites:
Anteisotridecanoyl-CoA; CDP-DG(a-13:0/i-18:0); CDP-DG(a-25:0/i-12:0); Coenzyme A; Cytidine monophosphate; Cytidine triphosphate; Dihydroxyacetone phosphate; Glycerol 3-phosphate; Hydrogen Ion; Isooctadecanoyl-CoA; LysoPA(a-13:0/0:0); NAD; NADH; PA(a-13:0/i-18:0); PG(16:0/16:0); PGP(a-13:0/i-18:0); Phosphate; Pyrophosphate; Water

References:
PMID 16678169, PMID 21173190, PMID 22409430, PMID 18238778, PMID 16460752, PMID 24549054, PMID 7772607, PMID 14702039, PMID 17974005